# Cyanoamino acid metabolism - Escherichia coli P12b
KEGG pathway elp00460
Organism: Escherichia coli P12b (Prokaryotes > Bacteria > Enterobacteria > Escherichia)
The steps and any description are KEGG's general ones. This genome's genes are matched to them by orthology.
Class: Metabolism > Metabolism of other amino acids

## Reactions
L-Aspartate => L-Asparagine. ATP + L-Aspartate + Ammonia <=> AMP + Diphosphate + L-Asparagine (R00483, EC 6.3.1.1). Catalysed by aspartate--ammonia ligase: asnA (P12B_c3883).
L-Asparagine => L-Aspartate. L-Asparagine + H2O <=> L-Aspartate + Ammonia (R00485, EC 3.5.1.1). Catalysed by L-asparaginase: ansA (P12B_c1313), ansB (P12B_c3045); L-asparaginase / beta-aspartyl-peptidase: ybiK (P12B_c0813).
3-Cyano-L-alanine => gamma-Glutamyl-beta-cyanoalanine. 3-Cyano-L-alanine + L-Glutamate <=> gamma-Glutamyl-beta-cyanoalanine + H2O (R03970, EC 2.3.2.2). Catalysed by gamma-glutamyltranspeptidase / glutathione hydrolase: P12B_c3545.
3-Aminopropiononitrile => gamma-Glutamyl-beta-aminopropiononitrile. 3-Aminopropiononitrile + L-Glutamate <=> gamma-Glutamyl-beta-aminopropiononitrile + H2O (R03971, EC 2.3.2.2). Catalysed by gamma-glutamyltranspeptidase / glutathione hydrolase: P12B_c3545.
Dhurrin => (S)-4-Hydroxymandelonitrile. Dhurrin + H2O <=> (S)-4-Hydroxymandelonitrile + beta-D-Glucose (R10035, EC 3.2.1.21). Catalysed by beta-glucosidase: bglX (P12B_c2229).
Prunasin => Mandelonitrile. Prunasin + H2O <=> Mandelonitrile + D-Glucose (R02558, EC 3.2.1.21). Catalysed by beta-glucosidase: bglX.
Amygdalin => Prunasin. Prunasin + D-Glucose <=> Amygdalin + H2O (R02985, EC 3.2.1.21). Catalysed by beta-glucosidase: bglX.
Lotaustralin => (2R)-2-Hydroxy-2-methylbutanenitrile. Lotaustralin + H2O <=> (2R)-2-Hydroxy-2-methylbutanenitrile + beta-D-Glucose (R10039, EC 3.2.1.21). Catalysed by beta-glucosidase: bglX.
Linamarin => Acetone cyanohydrin. Linamarin + H2O <=> Acetone cyanohydrin + beta-D-Glucose (R10040, EC 3.2.1.21). Catalysed by beta-glucosidase: bglX.
